FATTY ACID METABOLISM in an organism or community that the file does not name (part 6 of 8)
Subsystem of AUG15_reduced_model_CF_ZeLa_P8_Bio144 (LewisLabUCSD/iCHO3K), a genome-scale metabolic model of an organism or community that the file does not name. It holds 1278 reactions and 122 genes.

822. Long-Chain-Fatty-Acid Coenzyme A Ligase
   atp c10h12n5o13p3 + coenzyme a + 17z-hexacosenoic acid ⇌ amp c10h12n5o7p + diphosphate + 17z-hexacosenoyl coenzyme a  (cytosol)
   Genes: Acsl4 or Acsbg1 or Acsl3 or Acsbg2 or Slc27a2 or Acsl1 or Acsl6 or Acsl5

823. Palmitoyl Coenzyme A Hydrolase
   h2o + 17z-hexacosenoyl coenzyme a → proton + coenzyme a + 17z-hexacosenoic acid  (cytosol)
   Genes: LOC100753222 or LOC100753824 or Acot7 or Baat or LOC100756541 or Them5 or Them4 or LOC100772859 or LOC100773433 or LOC118238884

824. Very-Long-Chain 3-Oxoacyl Coenzyme A Synthase
   proton + malonyl coa c24h33n7o19p3s + 6Z,9Z-octadecadienoyl-CoA → co2 + coenzyme a + 3-oxo-eicosadienoyl coenzyme a  (cytosol)
   Genes: Elovl5 or Elovl1 or Elovl4 or Elovl3 or Elovl7 or LOC100763438 or Elovl2

825. Very-Long-Chain 3-Oxoacyl Coenzyme A Reductase
   proton + nicotinamide adenine dinucleotide phosphate - reduced + 3-oxo-eicosadienoyl coenzyme a → nicotinamide adenine dinucleotide phosphate + 3(s)-hydroxy-3-oxo-eicosadienoyl coenzyme a  (cytosol)
   Genes: Hsd17b12

826. Very-Long-Chain (3R)-3-Hydroxyacyl Coenzyme A Dehydratase
   3(s)-hydroxy-3-oxo-eicosadienoyl coenzyme a → h2o + trans,cis-2,8,11-eicosatrienoyl coenzyme a  (cytosol)
   Genes: Hacd3 or Higd2a or Hacd1 or Hacd4 or Hacd2

827. Very-Long-Chain Enoyl Coenzyme A Reductase
   proton + nicotinamide adenine dinucleotide phosphate - reduced + trans,cis-2,8,11-eicosatrienoyl coenzyme a → nicotinamide adenine dinucleotide phosphate + 8z,11z-eicosadienoyl coenzyme a  (cytosol)
   Genes: Tecr or Tecrl

828. Long-Chain-Fatty-Acid Coenzyme A Ligase
   atp c10h12n5o13p3 + coenzyme a + 8z,11z-eicosadienoic acid ⇌ amp c10h12n5o7p + diphosphate + 8z,11z-eicosadienoyl coenzyme a  (cytosol)
   Genes: Acsl4 or Acsbg1 or Acsl3 or Acsbg2 or Slc27a2 or Acsl1 or Acsl6 or Acsl5

829. Palmitoyl Coenzyme A Hydrolase
   h2o + 8z,11z-eicosadienoyl coenzyme a → proton + coenzyme a + 8z,11z-eicosadienoic acid  (cytosol)
   Genes: LOC100753222 or LOC100753824 or Acot7 or Baat or LOC100756541 or Them5 or Them4 or LOC100772859 or LOC100773433 or LOC118238884

830. HMR 2365
   proton + o2 + nicotinamide adenine dinucleotide phosphate - reduced + 8z,11z-eicosadienoyl coenzyme a → 2 h2o + nicotinamide adenine dinucleotide phosphate + 5z,8z,11z-eicosatrienoyl coenzyme a  (cytosol)
   Genes: Fads2 or Fads1 or Fads3

831. Long-Chain-Fatty-Acid Coenzyme A Ligase
   atp c10h12n5o13p3 + coenzyme a + 5z,8z,11z-eicosatrienoic acid ⇌ amp c10h12n5o7p + proton + diphosphate + 5z,8z,11z-eicosatrienoyl coenzyme a  (cytosol)
   Genes: Acsl4 or Acsbg1 or Acsl3 or Acsbg2 or Slc27a2 or Acsl1 or Acsl6 or Acsl5

832. Palmitoyl Coenzyme A Hydrolase
   h2o + 5z,8z,11z-eicosatrienoyl coenzyme a → coenzyme a + 5z,8z,11z-eicosatrienoic acid  (cytosol)
   Genes: LOC100753222 or LOC100753824 or Acot7 or Baat or LOC100756541 or Them5 or Them4 or LOC100772859 or LOC100773433 or LOC118238884

833. b-ketoacyl synthetase (palmitate, n-C16:0), EC 2.3.1.41, 2.3.1.85
   20 proton + 14 nicotinamide adenine dinucleotide phosphate - reduced + acetyl-coa + 7 malonyl coa c24h33n7o19p3s → 6 h2o + 7 co2 + 14 nicotinamide adenine dinucleotide phosphate + 8 coenzyme a + hexadecanoate (n-c16:0)  (cytosol)
   Genes: Fasn or (Fasn and LOC100763438) or Elovl5 or Elovl2

834. RE3103
   proton + gamma-linolenoyl-coa + malonyl coa c24h33n7o19p3s → co2 + coenzyme a + 3-oxo-dihomo-gama-linolenoyl-coa  (cytosol)
   Genes: Elovl4 or LOC100763438 or Elovl5 or Elovl2

835. RE3165
   proton + dihomo-gamma-linolenyl coenzyme a + malonyl coa c24h33n7o19p3s → co2 + coenzyme a + 3-oxo-docosa-cis,cis,cis-10,13,16-trienoyl-coa  (cytosol)
   Genes: Elovl4 or LOC100763438 or Elovl5 or Elovl2

836. RE3166
   proton + nicotinamide adenine dinucleotide phosphate - reduced + 3-oxo-docosa-cis,cis,cis-10,13,16-trienoyl-coa ⇌ nicotinamide adenine dinucleotide phosphate + 3(s)-hydroxy-10,13,16-all-cis-docosatrienoyl-coa  (cytosol)

837. RE3167
   3(s)-hydroxy-10,13,16-all-cis-docosatrienoyl-coa ⇌ h2o + trans,cis,cis,cis-2,10,13,16-docosatetraenoyl-coa  (cytosol)

838. RE3168
   proton + nicotinamide adenine dinucleotide phosphate - reduced + trans,cis,cis,cis-2,10,13,16-docosatetraenoyl-coa ⇌ nicotinamide adenine dinucleotide phosphate + cis,cis,cis-10,13,16-docosatrienoyl-coa  (cytosol)

839. Long-Chain-Fatty-Acid Coenzyme A Ligase
   atp c10h12n5o13p3 + coenzyme a + 10z,13z,16z-docosatriynoic acid ⇌ amp c10h12n5o7p + diphosphate + cis,cis,cis-10,13,16-docosatrienoyl-coa  (cytosol)
   Genes: Acsl4 or Acsbg1 or Acsl3 or Acsbg2 or Slc27a2 or Acsl1 or Acsl6 or Acsl5

840. Palmitoyl Coenzyme A Hydrolase
   h2o + cis,cis,cis-10,13,16-docosatrienoyl-coa → proton + coenzyme a + 10z,13z,16z-docosatriynoic acid  (cytosol)
   Genes: LOC100753222 or LOC100753824 or Acot7 or Baat or LOC100756541 or Them5 or Them4 or LOC100772859 or LOC100773433 or LOC118238884

841. RE3170
   proton + eicosatetranoyl coenzyme a + malonyl coa c24h33n7o19p3s → co2 + coenzyme a + 3-oxo-docosa-10,13,16,19-all-cis-tetraenoyl-coa  (cytosol)
   Genes: Elovl4 or LOC100763438 or Elovl5 or Elovl2

842. RE3171
   proton + nicotinamide adenine dinucleotide phosphate - reduced + 3-oxo-docosa-10,13,16,19-all-cis-tetraenoyl-coa ⇌ nicotinamide adenine dinucleotide phosphate + 3(s)-hydroxy-docosa-10,13,16,19-all-cis-tetraenoyl-coa  (cytosol)

843. RE3172
   3(s)-hydroxy-docosa-10,13,16,19-all-cis-tetraenoyl-coa ⇌ h2o + trans,cis,cis,cis,cis-2,10,13,16,19-docosapentaenoyl-coa  (cytosol)

844. RE3169
   proton + nicotinamide adenine dinucleotide phosphate - reduced + trans,cis,cis,cis,cis-2,10,13,16,19-docosapentaenoyl-coa ⇌ nicotinamide adenine dinucleotide phosphate + all-cis-10,13,16,19-docosatetraenoyl-coa  (cytosol)

845. Long-Chain-Fatty-Acid Coenzyme A Ligase
   atp c10h12n5o13p3 + coenzyme a + 10z,13z,16z,19z-docosatetraenoic acid ⇌ amp c10h12n5o7p + diphosphate + all-cis-10,13,16,19-docosatetraenoyl-coa  (cytosol)
   Genes: Acsl4 or Acsbg1 or Acsl3 or Acsbg2 or Slc27a2 or Acsl1 or Acsl6 or Acsl5

846. Palmitoyl Coenzyme A Hydrolase
   h2o + all-cis-10,13,16,19-docosatetraenoyl-coa → proton + coenzyme a + 10z,13z,16z,19z-docosatetraenoic acid  (cytosol)
   Genes: LOC100753222 or LOC100753824 or Acot7 or Baat or LOC100756541 or Them5 or Them4 or LOC100772859 or LOC100773433 or LOC118238884

847. RE3174
   proton + malonyl coa c24h33n7o19p3s + all-cis-10,13,16,19-docosatetraenoyl-coa → co2 + coenzyme a + 3-oxo-tetracosa-12,15,18,21-all-cis-tetraenoyl-coa  (cytosol)
   Genes: Elovl4 or LOC100763438 or Elovl5 or Elovl2

848. acyl-CoA oxidase (n-6,C16:2)
   o2 + cis,cis-palmito-7,10-dienoyl coenzyme a → hydrogen peroxide + trans,cis,cis-2,7,10-hexadecatrienoyl-coa  (peroxisome)
   Genes: Acox1

849. RE1517X
   flavin adenine dinucleotide oxidized + cis,cis-palmito-7,10-dienoyl coenzyme a ⇌ flavin adenine dinucleotide reduced + trans,cis,cis-2,7,10-hexadecatrienoyl-coa  (peroxisome)
   Genes: Acox1 or Acox3

850. 3-hydroxyacyl-CoA dehydratase (n-6,C16:2)
   h2o + trans,cis,cis-2,7,10-hexadecatrienoyl-coa ⇌ (3S)-3-Hydroxy-cis,cis-palmito-7,10-dienoyl-CoA  (peroxisome)
   Genes: Hsd17b4 or Ehhadh

851. 3-hydroxyacyl-CoA dehydrogenase (n-6,C16:2)
   nicotinamide adenine dinucleotide + (3S)-3-Hydroxy-cis,cis-palmito-7,10-dienoyl-CoA → proton + nicotinamide adenine dinucleotide - reduced + 3-oxo-(7Z,10Z)-hexadecadienoyl-CoA  (peroxisome)
   Genes: Hsd17b4 or Ehhadh

852. acetyl-CoA C-acyltransferase (n-6,C16:2)
   coenzyme a + 3-oxo-(7Z,10Z)-hexadecadienoyl-CoA → acetyl-coa + cis,cis-myristo-5,8-dienoyl coenzyme a  (peroxisome)
   Genes: LOC100754813 or LOC100753943

853. acyl-CoA dehydrogenase (n-9,C18:1)
   flavin adenine dinucleotide oxidized + 9-octadecenoyl-coa; cis-9-octadecenoyl-coa → flavin adenine dinucleotide reduced + (2E,9Z)-octadecadienoyl-CoA(4-)  (mitochondrion)
   Genes: Acadl or Acadvl or Acad9

854. acyl-CoA dehydrogenase (n-3,C18:3)
   flavin adenine dinucleotide oxidized → flavin adenine dinucleotide reduced  (mitochondrion)
   Genes: Acadl or Acadvl or Acad9

855. acyl-CoA oxidase (n-3,C18:3)
   o2 → hydrogen peroxide  (peroxisome)
   Genes: Acox1

856. acyl-CoA oxidase (n-3,C20:4)
   o2 + eicosatetranoyl-coa; (8z,11z,14z,17z)-eicosatetraenoyl-coa → hydrogen peroxide + eicosa-2e,8z,11z,14z,17z-pentaenoyl-coa  (peroxisome)
   Genes: Acox1

857. 3-hydroxyacyl-CoA dehydratase (n-3,C20:4)
   h2o + eicosa-2e,8z,11z,14z,17z-pentaenoyl-coa ⇌ 3(s)-hydroxy-all-cis-8,11,14,17-eicosatetraenoyl-coa  (peroxisome)
   Genes: Hsd17b4 or Ehhadh

858. 3-hydroxyacyl-CoA dehydrogenase (n-3,C20:4)
   nicotinamide adenine dinucleotide + 3(s)-hydroxy-all-cis-8,11,14,17-eicosatetraenoyl-coa → proton + nicotinamide adenine dinucleotide - reduced + 3-oxo-eicosa-8,11,14,17-all-cis-tetraenoyl-coa  (peroxisome)
   Genes: Hsd17b4 or Ehhadh

859. acetyl-CoA C-acyltransferase (n-3,C20:4)
   coenzyme a + 3-oxo-eicosa-8,11,14,17-all-cis-tetraenoyl-coa → acetyl-coa + stearidonyl coenzyme a  (peroxisome)
   Genes: LOC100754813 or LOC100753943

860. acyl-CoA oxidase (n-6,C24:4)
   o2 + tetracosatetraenoyl coenzyme a → hydrogen peroxide + 2-trans-9,12,15,18-all-cis-tetracosapentaenoyl-coa  (peroxisome)
   Genes: Acox1

861. 3-hydroxyacyl-CoA dehydratase (n-6,C24:4)
   h2o + 2-trans-9,12,15,18-all-cis-tetracosapentaenoyl-coa ⇌ 3(s)-hydroxy-tetracosa-12,15,18,21-all-cis-tetraenoyl-coa  (peroxisome)
   Genes: Hsd17b4 or Ehhadh

862. 3-hydroxyacyl-CoA dehydrogenase (n-6,C24:4)
   nicotinamide adenine dinucleotide + 3(s)-hydroxy-tetracosa-12,15,18,21-all-cis-tetraenoyl-coa → proton + nicotinamide adenine dinucleotide - reduced + 3-oxo-tetracosa-9,12,15,18-all-cis-tetraenoyl-coa  (peroxisome)
   Genes: Hsd17b4 or Ehhadh

863. acetyl-CoA C-acyltransferase (n-6,C24:4)
   coenzyme a + 3-oxo-tetracosa-9,12,15,18-all-cis-tetraenoyl-coa → acetyl-coa + adrenyl coenzyme a  (peroxisome)
   Genes: LOC100754813 or LOC100753943

864. acyl-CoA oxidase (n-6,C24:5)
   o2 + tetracosapentaenoyl coenzyme a, n-6 → hydrogen peroxide + (6Z,9Z,12Z,15Z)-tetracosahexaenoyl-CoA  (peroxisome)
   Genes: Acox1

865. 3-hydroxyacyl-CoA dehydratase (n-6,C24:5)
   h2o + (6Z,9Z,12Z,15Z)-tetracosahexaenoyl-CoA ⇌ (S)-3-hydroxy-(6Z,9Z,12Z,15Z,18Z)-tetracosapentaenoyl-CoA  (peroxisome)
   Genes: Hsd17b4 or Ehhadh

866. 3-hydroxyacyl-CoA dehydrogenase (n-6,C24:5)
   nicotinamide adenine dinucleotide + (S)-3-hydroxy-(6Z,9Z,12Z,15Z,18Z)-tetracosapentaenoyl-CoA → proton + nicotinamide adenine dinucleotide - reduced + (6Z,9Z,12Z,15Z,18Z)-3-oxotetracosapentaenoyl-CoA(4-)  (peroxisome)
   Genes: Hsd17b4 or Ehhadh

867. acetyl-CoA C-acyltransferase (n-6,C24:5)
   coenzyme a + (6Z,9Z,12Z,15Z,18Z)-3-oxotetracosapentaenoyl-CoA(4-) → acetyl-coa + docosa-4,7,10,13,16-pentaenoyl coenzyme a  (peroxisome)
   Genes: LOC100754813 or LOC100753943

868. Enoyl Coenzyme A Hydratase
   h2o + trans-2-all-cis-6,9,12,15,18-tetracosahexaenoyl coenzyme a ⇌ (S)-3-hydroxy-(6Z,9Z,12Z,15Z,18Z)-tetracosapentaenoyl-CoA  (peroxisome)
   Genes: Ehhadh

869. acyl-CoA oxidase (n-3,C24:6)
   o2 + tetracosahexaenoyl coenzyme a → hydrogen peroxide + coa molecule that has a modified version of the same 24-carbon fatty acid, with a hydroxyl group added at the third carbon position  (peroxisome)
   Genes: Acox1

870. 3-hydroxyacyl-CoA dehydratase (n-3,C24:6)
   h2o + coa molecule that has a modified version of the same 24-carbon fatty acid, with a hydroxyl group added at the third carbon position ⇌ (3s)-hydroxy-tetracosa-6,9,12,15,18,21-all-cis-hexaenoyl coenzyme a  (peroxisome)
   Genes: Hsd17b4 or Ehhadh

871. 3-hydroxyacyl-CoA dehydrogenase (n-3,C24:6)
   nicotinamide adenine dinucleotide + (3s)-hydroxy-tetracosa-6,9,12,15,18,21-all-cis-hexaenoyl coenzyme a → proton + nicotinamide adenine dinucleotide - reduced + 3-oxo-(6Z,9Z,12Z,15Z,18Z,21Z)-tetracosahexaenoyl-CoA  (peroxisome)
   Genes: Hsd17b4 or Ehhadh

872. acetyl-CoA C-acyltransferase (n-3,C24:6)
   coenzyme a + 3-oxo-(6Z,9Z,12Z,15Z,18Z,21Z)-tetracosahexaenoyl-CoA → acetyl-coa + cervonyl coenzyme a  (peroxisome)
   Genes: LOC100754813 or LOC100753943

873. acyl-CoA oxidase (n-3,C22:6)
   o2 + cervonyl coenzyme a → hydrogen peroxide + (2E,4Z,7Z,10Z,13Z,16Z,19Z)-docosaheptaenoyl-coenzyme A  (peroxisome)
   Genes: Acox1

874. 3-hydroxyacyl-CoA dehydratase (n-3,C22:6)
   h2o + (2E,4Z,7Z,10Z,13Z,16Z,19Z)-docosaheptaenoyl-coenzyme A ⇌ 3(s)-hydroxy-docosa-7,10,13,16-all-cis-tetraenoyl-coa  (peroxisome)
   Genes: Hsd17b4 or Ehhadh

875. 3-hydroxyacyl-CoA dehydrogenase (n-3,C22:6)
   nicotinamide adenine dinucleotide + 3(s)-hydroxy-docosa-7,10,13,16-all-cis-tetraenoyl-coa → proton + nicotinamide adenine dinucleotide - reduced + (7Z,10Z,13Z,16Z)-3-oxodocosatetraenoyl-CoA(4-)  (peroxisome)
   Genes: Hsd17b4 or Ehhadh

876. acetyl-CoA C-acyltransferase (n-3,C22:6)
   coenzyme a + (7Z,10Z,13Z,16Z)-3-oxodocosatetraenoyl-CoA(4-) → acetyl-coa + timnodonyl coenzyme a  (peroxisome)
   Genes: LOC100754813 or LOC100753943

877. Beta oxidation of long chain fatty acid
   h2o + o2 + coenzyme a + nicotinamide adenine dinucleotide phosphate - reduced + nicotinamide adenine dinucleotide + cervonyl coenzyme a → hydrogen peroxide + acetyl-coa + nicotinamide adenine dinucleotide phosphate + nicotinamide adenine dinucleotide - reduced + timnodonyl coenzyme a  (peroxisome)
   Genes: Acox1 and (Hsd17b4 or Ehhadh) and (Scp2 or LOC100753943 or LOC100754813)

878. Enoyl Coenzyme A Hydratase
   h2o + trans-2-all-cis-6,9,12,15,18,21-tetracosaheptaenoyl coenzyme a ⇌ (3s)-hydroxy-tetracosa-6,9,12,15,18,21-all-cis-hexaenoyl coenzyme a  (peroxisome)
   Genes: Ehhadh

879. acyl-CoA oxidase (n-C26:0)
   o2 + hexacosanoyl coa n c260coa c47h82n7o17p3s → hydrogen peroxide + trans-2,3-dehydrohexacosanoyl-coa  (peroxisome)
   Genes: Acox1

880. 3-hydroxyacyl-CoA dehydratase (n-C26:0)
   h2o + trans-2,3-dehydrohexacosanoyl-coa ⇌ 3-hydroxyhexacosanoyl coa  (peroxisome)
   Genes: Hsd17b4 or Ehhadh

881. acetyl-CoA C-acyltransferase (n-C26:0)
   coenzyme a + 3-hydroxyhexacosanoyl coa → acetyl-coa + Lignoceroyl coenzyme A  (peroxisome)
   Genes: LOC100754813 or LOC100753943

882. Beta Oxidation of Long Chain Fatty Acid
   2 h2o + 2 o2 + 2 coenzyme a + 2 nicotinamide adenine dinucleotide + Lignoceroyl coenzyme A → 2 hydrogen peroxide + 2 proton + 2 acetyl-coa + 2 nicotinamide adenine dinucleotide - reduced + arachidyl coenzyme a  (peroxisome)
   Genes: (Acox1 and Hsd17b4 and LOC100754813) or (LOC100754813 and Acox1 and Ehhadh) or (Acox1 and LOC100754813 and Ehhadh) or (Hsd17b4 and LOC100754813 and Acox1)

883. acyl-CoA oxidase (n-C20:0)
   o2 + arachidyl coenzyme a → hydrogen peroxide + trans-2-icosenoyl-CoA(4-)  (peroxisome)
   Genes: Acox1

884. 3-hydroxyacyl-CoA dehydratase (n-C20:0)
   h2o + trans-2-icosenoyl-CoA(4-) ⇌ 3-hydroxyeicosanoyl-coa (4-)  (peroxisome)
   Genes: Hsd17b4 or Ehhadh

885. 3-hydroxyacyl-CoA dehydrogenase (n-C20:0)
   nicotinamide adenine dinucleotide + 3-hydroxyeicosanoyl-coa (4-) → proton + nicotinamide adenine dinucleotide - reduced + 3-oxoicosanoyl-coa(4-)  (peroxisome)
   Genes: Hsd17b4 or Ehhadh

886. acetyl-CoA C-acyltransferase (n-C20:0)
   coenzyme a + 3-oxoicosanoyl-coa(4-) → acetyl-coa + stearoyl-coa (n-c18:0coa)  (peroxisome)
   Genes: LOC100754813 or LOC100753943

887. Beta oxidation of long chain fatty acid
   h2o + o2 + coenzyme a + nicotinamide adenine dinucleotide + stearoyl-coa (n-c18:0coa) → hydrogen peroxide + proton + acetyl-coa + nicotinamide adenine dinucleotide - reduced + palmitoyl-coa (n-c16:0coa)  (peroxisome)
   Genes: Acox1 and (Hsd17b4 or Ehhadh) and (Scp2 or LOC100753943 or LOC100754813)

888. acyl-CoA oxidase (n-C16:0)
   o2 + palmitoyl-coa (n-c16:0coa) → hydrogen peroxide + trans-hexadec-2-enoyl-coa  (peroxisome)
   Genes: Acox1

889. 3-hydroxyacyl-CoA dehydratase (n-C16:0)
   h2o + trans-hexadec-2-enoyl-coa ⇌ (s)-3-hydroxyhexadecanoyl-coa  (peroxisome)
   Genes: Ehhadh

890. 3-hydroxyacyl-CoA dehydrogenase (n-C16:0)
   nicotinamide adenine dinucleotide + (s)-3-hydroxyhexadecanoyl-coa → proton + nicotinamide adenine dinucleotide - reduced + 3-oxohexadecanoyl-coa  (peroxisome)
   Genes: Hsd17b4 or Ehhadh

891. acetyl-CoA C-acyltransferase (n-C16:0), EC 2.3.1.155, 2.3.1.16, 2.3.1.9
   coenzyme a + 3-oxohexadecanoyl-coa → acetyl-coa + tetradecanoyl-coa (n-c14:0coa)  (peroxisome)
   Genes: LOC100754813 or LOC100753943

892. acyl-CoA oxidase (n-C14:0)
   o2 + tetradecanoyl-coa (n-c14:0coa) → hydrogen peroxide + (2e)-tetradecenoyl coenzyme a  (peroxisome)
   Genes: Acox3 or Acox1

893. 3-hydroxyacyl-CoA dehydratase (n-C14:0)
   h2o + (2e)-tetradecenoyl coenzyme a ⇌ (s)-3-hydroxytetradecanoyl-coa  (peroxisome)
   Genes: Hsd17b4 or Ehhadh

894. 3-hydroxyacyl-CoA dehydrogenase (n-C14:0)
   nicotinamide adenine dinucleotide + (s)-3-hydroxytetradecanoyl-coa → proton + nicotinamide adenine dinucleotide - reduced + 3-oxotetradecanoyl-coa  (peroxisome)
   Genes: Hsd17b4 or Ehhadh

895. acetyl-CoA C-acyltransferase (n-C14:0), EC 2.3.1.16, 2.3.1.9
   coenzyme a + 3-oxotetradecanoyl-coa → acetyl-coa + dodecanoyl-coa (n-c12:0coa)  (peroxisome)
   Genes: LOC100754813 or LOC100753943

896. acyl-CoA oxidase (n-C12:0)
   o2 + dodecanoyl-coa (n-c12:0coa) → hydrogen peroxide + trans-dodec-2-enoyl-coa  (peroxisome)
   Genes: Acox3 or Acox1

897. 3-hydroxyacyl-CoA dehydratase (n-C12:0)
   h2o + trans-dodec-2-enoyl-coa ⇌ (s)-3-hydroxydodecanoyl-coa  (peroxisome)
   Genes: Ehhadh

898. 3-hydroxyacyl-CoA dehydrogenase (n-C12:0)
   nicotinamide adenine dinucleotide + (s)-3-hydroxydodecanoyl-coa → proton + nicotinamide adenine dinucleotide - reduced + 3-oxododecanoyl-coa  (peroxisome)
   Genes: Hsd17b4 or Ehhadh

899. acetyl-CoA C-acyltransferase (n-C12:0), EC 2.3.1.9
   coenzyme a + 3-oxododecanoyl-coa → acetyl-coa + decanoyl-coa (n-c10:0coa)  (peroxisome)
   Genes: LOC100754813 or LOC100753943

900. peroxisomal acyl-CoA thioesterase (C10:0)
   h2o + decanoyl-coa (n-c10:0coa) → proton + coenzyme a + decanoate (n-c10:0)  (peroxisome)
   Genes: Them5 or LOC100773433

901. Fatty acid CoA ligase decanoate peroxisomal, EC 6.2.1.3
   coenzyme a + atp c10h12n5o13p3 + decanoate (n-c10:0) ⇌ diphosphate + amp c10h12n5o7p + decanoyl-coa (n-c10:0coa)  (peroxisome)
   Genes: Mecr

902. acyl-CoA oxidase (n-C10:0)
   o2 + decanoyl-coa (n-c10:0coa) → hydrogen peroxide + trans-dec-2-enoyl-coa  (peroxisome)
   Genes: Acox3 or Acox1

903. 3-hydroxyacyl-CoA dehydratase (n-C10:0)
   h2o + trans-dec-2-enoyl-coa ⇌ (s)-3-hydroxydecanoyl-coa  (peroxisome)
   Genes: Ehhadh

904. (S)-Hydroxydecanoyl-CoA:NAD+ oxidoreductase Fatty acid elongation in mitochondria / Fatty acid metabolism EC:1.1.1.211 EC:1.1.1.35
   nicotinamide adenine dinucleotide + (s)-3-hydroxydecanoyl-coa → proton + nicotinamide adenine dinucleotide - reduced + 3-oxodecanoyl-coa  (peroxisome)
   Genes: Ehhadh

905. acetyl-CoA C-acyltransferase (n-C10:0), EC 2.3.1.16, 2.3.1.9
   coenzyme a + 3-oxodecanoyl-coa → acetyl-coa + octanoyl-coa (n-c8:0coa)  (peroxisome)
   Genes: LOC100754813 or LOC100753943

906. peroxisomal acyl-CoA thioesterase (C14:0)
   h2o + tetradecanoyl-coa (n-c14:0coa) → proton + coenzyme a + tetradecanoate (n-c14:0)  (peroxisome)
   Genes: Them5 or LOC100773433

907. fatty-acid--CoA ligase (n-C14:0)
   coenzyme a + atp c10h12n5o13p3 + tetradecanoate (n-c14:0) → diphosphate + amp c10h12n5o7p + tetradecanoyl-coa (n-c14:0coa)  (peroxisome)
   Genes: Acsl3

908. peroxisomal acyl-CoA thioesterase (C16:0), EC 3.1.2.2, 3.1.2.22
   h2o + palmitoyl-coa (n-c16:0coa) → proton + coenzyme a + hexadecanoate (n-c16:0)  (peroxisome)
   Genes: LOC100761464 or LOC100772859 or LOC100773723 or LOC100753522 or LOC100753222 or Ppt1 or Ppt2

909. fatty-acid--CoA ligase (n-C16:0)
   coenzyme a + atp c10h12n5o13p3 + hexadecanoate (n-c16:0) → diphosphate + amp c10h12n5o7p + palmitoyl-coa (n-c16:0coa)  (peroxisome)
   Genes: Acsl1 or Acsl3 or Acsbg1 or Acsl4 or Acsl6 or LOC100772169 or Acsbg2 or Acsl5 or LOC100773414 or Slc27a3

910. acyl-CoA oxidase (n-C18:0)
   o2 + stearoyl-coa (n-c18:0coa) → hydrogen peroxide + trans-octadec-2-enoyl-coa  (peroxisome)
   Genes: Acox1

911. peroxisomal acyl-CoA thioesterase (C18:12)
   h2o + trans-octadec-2-enoyl-coa → proton + coenzyme a + elaidate  (peroxisome)
   Genes: Them5 or LOC100773433

912. fatty-acid--CoA ligase (n-C18:13)
   coenzyme a + atp c10h12n5o13p3 + elaidate → diphosphate + amp c10h12n5o7p + trans-octadec-2-enoyl-coa  (peroxisome)
   Genes: Acsl1 or Acsl3 or Acsl4 or Acsl5 or Acsl6 or Acsbg1 or Acsbg2 or LOC100773414

913. 3-hydroxyacyl-CoA dehydratase (n-C18:0)
   h2o + trans-octadec-2-enoyl-coa ⇌ 3-hydroxyoctadecanoyl-coa(4-)  (peroxisome)
   Genes: Hsd17b4 or Ehhadh

914. 3-hydroxyacyl-CoA dehydrogenase (n-C18:0)
   nicotinamide adenine dinucleotide + 3-hydroxyoctadecanoyl-coa(4-) → proton + nicotinamide adenine dinucleotide - reduced + 3-oxooctadecanoyl-coa(4-)  (peroxisome)
   Genes: Hsd17b4 or Ehhadh

915. acetyl-CoA C-acyltransferase (n-C18:0)
   coenzyme a + 3-oxooctadecanoyl-coa(4-) → acetyl-coa + palmitoyl-coa (n-c16:0coa)  (peroxisome)
   Genes: LOC100754813 or LOC100753943

916. peroxisomal acyl-CoA thioesterase (C18:0)
   h2o + stearoyl-coa (n-c18:0coa) → proton + coenzyme a + octadecanoate (n-c18:0)  (peroxisome)
   Genes: LOC100761464 or LOC100772859 or LOC100773723 or LOC100753522 or LOC100773433 or Baat

917. fatty-acid--CoA ligase (n-C18:0)
   coenzyme a + atp c10h12n5o13p3 + octadecanoate (n-c18:0) → diphosphate + amp c10h12n5o7p + stearoyl-coa (n-c18:0coa)  (peroxisome)
   Genes: Acsl1 or Acsl3 or Acsl4 or Acsl5 or Acsl6 or Acsbg1 or Acsbg2 or LOC100773414

918. peroxisomal acyl-CoA thioesterase (C20:0)
   h2o + arachidyl coenzyme a → proton + coenzyme a + arachidate  (peroxisome)
   Genes: LOC100761464 or LOC100772859 or LOC100773723 or LOC100753522 or Ppt1 or LOC100773433

919. fatty-acid--CoA ligase (n-C20:0)
   coenzyme a + atp c10h12n5o13p3 + arachidate → diphosphate + amp c10h12n5o7p + arachidyl coenzyme a  (peroxisome)
   Genes: Acsl1 or Acsl3 or Acsl4 or Acsl5 or Acsl6 or Acsbg2 or LOC100773414

920. Beta oxidation of long chain fatty acid
   h2o + o2 + coenzyme a + nicotinamide adenine dinucleotide + Lignoceroyl coenzyme A → hydrogen peroxide + proton + acetyl-coa + nicotinamide adenine dinucleotide - reduced + docosanoyl coenzyme a  (peroxisome)
   Genes: Acox1 and (Hsd17b4 or Ehhadh) and (Scp2 or LOC100753943 or LOC100754813)

921. Beta oxidation of long chain fatty acid
   h2o + o2 + coenzyme a + nicotinamide adenine dinucleotide + docosanoyl coenzyme a → hydrogen peroxide + proton + acetyl-coa + nicotinamide adenine dinucleotide - reduced + arachidyl coenzyme a  (peroxisome)
   Genes: Acox1 and (Hsd17b4 or Ehhadh) and (Scp2 or LOC100753943 or LOC100754813)

922. acyl-CoA oxidase (n-C22:0)
   o2 + docosanoyl coenzyme a → hydrogen peroxide + (2e)-docosenoyl coenzyme a  (peroxisome)
   Genes: Acox1

923. 3-hydroxyacyl-CoA dehydratase (n-C22:0)
   h2o + (2e)-docosenoyl coenzyme a ⇌ 3-hydroxydocosanoyl-coa (4-)  (peroxisome)
   Genes: Hsd17b4 or Ehhadh

924. 3-hydroxyacyl-CoA dehydrogenase (n-C22:0)
   nicotinamide adenine dinucleotide + 3-hydroxydocosanoyl-coa (4-) → proton + nicotinamide adenine dinucleotide - reduced + 3-oxodocosanoyl-coa(4-)  (peroxisome)
   Genes: Hsd17b4 or Ehhadh

925. acetyl-CoA C-acyltransferase (n-C22:0)
   coenzyme a + 3-oxodocosanoyl-coa(4-) → acetyl-coa + arachidyl coenzyme a  (peroxisome)
   Genes: LOC100754813 or LOC100753943

926. peroxisomal acyl-CoA thioesterase (C22:0)
   h2o + docosanoyl coenzyme a → proton + coenzyme a + behenate, docosanoate  (peroxisome)
   Genes: LOC100761464 or LOC100772859 or LOC100773723 or LOC100753522 or LOC100773433 or Baat

927. fatty-acid--CoA ligase (n-C22:0)
   coenzyme a + atp c10h12n5o13p3 + behenate, docosanoate → diphosphate + amp c10h12n5o7p + docosanoyl coenzyme a  (peroxisome)
   Genes: Acsl1 or Acsl3 or Slc27a2 or Slc27a2 or Acsl4 or Acsl6 or LOC100772169 or Acsbg2 or Acsl5 or LOC100773414

928. acyl-CoA oxidase (n-C24:0)
   o2 + Lignoceroyl coenzyme A → hydrogen peroxide + (2e)-tetracosenoyl-coa  (peroxisome)
   Genes: Acox1

929. 3-hydroxyacyl-CoA dehydratase (n-C24:0)
   h2o + (2e)-tetracosenoyl-coa ⇌ 3-hydroxytetracosanoyl-coa  (peroxisome)
   Genes: Hsd17b4 or Ehhadh

930. 3-hydroxyacyl-CoA dehydrogenase (n-C24:0)
   nicotinamide adenine dinucleotide + 3-hydroxytetracosanoyl-coa → proton + nicotinamide adenine dinucleotide - reduced + 3-oxotetracosanoyl-coa  (peroxisome)
   Genes: Hsd17b4 or Ehhadh

931. acetyl-CoA C-acyltransferase (n-C24:0)
   coenzyme a + 3-oxotetracosanoyl-coa → acetyl-coa + docosanoyl coenzyme a  (peroxisome)
   Genes: LOC100754813 or LOC100753943

932. peroxisomal acyl-CoA thioesterase (C24:0)
   h2o + Lignoceroyl coenzyme A → proton + coenzyme a + lignocerate; tetracosanoic acid  (peroxisome)
   Genes: LOC100761464 or LOC100772859 or LOC100773723 or LOC100753522 or LOC100773433 or Baat

933. fatty-acid--CoA ligase (n-C24:0)
   coenzyme a + atp c10h12n5o13p3 + lignocerate; tetracosanoic acid → diphosphate + amp c10h12n5o7p + Lignoceroyl coenzyme A  (peroxisome)
   Genes: Acsf3 or Slc27a1 or Acsbg2 or LOC100773414 or Slc27a2 or Slc27a3 or Slc27a4 or Slc27a5 or Slc27a6

934. acyl-coenzyme A thioesterase (n-C18:1CoA)
   h2o + 9-octadecenoyl-coa; cis-9-octadecenoyl-coa → proton + coenzyme a + octadecenoate (n-c18:1)  (cytosol)
   Genes: Acot7 or Acot11 or Acot13 or Acot12 or Them4

935. C181 fatty acid activation
   atp c10h12n5o13p3 + coenzyme a + octadecenoate (n-c18:1) → amp c10h12n5o7p + diphosphate + octadecenoyl-coa (n-c18:1coa)  (cytosol)
   Genes: Acsl1 or Acsl3 or Acsbg1 or Acsl4 or Acsl6 or LOC100772169 or Acsbg2 or Acsl5 or LOC100773414 or Slc27a3

936. HMR 2359
   proton + o2 + nicotinamide adenine dinucleotide phosphate - reduced + octadecenoyl-coa (n-c18:1coa) → 2 h2o + nicotinamide adenine dinucleotide phosphate + 6Z,9Z-octadecadienoyl-CoA  (cytosol)
   Genes: Fads2 or Fads1 or Fads3

937. acyl-CoA thioesterase (C18:22)
   h2o + 6Z,9Z-octadecadienoyl-CoA → proton + coenzyme a + linoelaidic acid (all trans c18:2)  (cytosol)
   Genes: Acot7 or Acot11 or Acot13 or LOC100773433

938. fatty-acid--CoA ligase
   atp c10h12n5o13p3 + coenzyme a + linoelaidic acid (all trans c18:2) → amp c10h12n5o7p + diphosphate + 6Z,9Z-octadecadienoyl-CoA  (cytosol)
   Genes: Acsl1 or Acsl3 or Acsbg1 or Acsl4 or Acsl6 or LOC100772169 or Acsbg2 or Acsl5 or LOC100773414 or Slc27a3

939. mitochondrial acyl-CoA thioesterase (C18:1)
   h2o + 9-octadecenoyl-coa; cis-9-octadecenoyl-coa → coenzyme a + proton + octadecenoate (n-c18:1); cis-9-octadecenoate  (mitochondrion)
   Genes: Acot7 or Acot11 or Acot13 or Them4 or Them5

940. alpha-Methylacyl-CoA racemase (dimethyl-nonanoyl-CoA)
   4,8 dimethylnonanoyl-coa ⇌ 4(s),8-dimethyl-nonanoyl-coa  (mitochondrion)
   Genes: LOC100758278

941. acyl-CoA dehydrogenase (dimethyl-nonanoyl-CoA)
   flavin adenine dinucleotide oxidized + 4(s),8-dimethyl-nonanoyl-coa → flavin adenine dinucleotide reduced + 4(r),8-dimethyl-trans-2-nonenoyl coenzyme a  (mitochondrion)
   Genes: Acadl or Acadvl or Acad9

942. 3-hydroxyacyl-CoA dehydratase (dimethyl-nonanoyl-CoA)
   h2o + 4(r),8-dimethyl-trans-2-nonenoyl coenzyme a ⇌ 3(s)-hydroxy-4(r),8-dimethyl-nonanoyl-coa  (mitochondrion)
   Genes: Hadha

943. 3-hydroxyacyl-CoA dehydrogenase (dimethyl-nonanoyl-CoA)
   nicotinamide adenine dinucleotide + 3(s)-hydroxy-4(r),8-dimethyl-nonanoyl-coa → proton + nicotinamide adenine dinucleotide - reduced + 3-oxo-4(r),8-dimethyl-nonanoyl-coa  (mitochondrion)
   Genes: Hadha

944. acetyl-CoA C-acyltransferase (dimethyl-nonanoyl-CoA)
   coenzyme a + 3-oxo-4(r),8-dimethyl-nonanoyl-coa → acetyl-coa + 2,6 dimethylheptanoyl-coa  (mitochondrion)
   Genes: Acaa2 or Hadhb

945. alpha-Methylacyl-CoA racemase (dimethyl-heptanoyl-CoA)
   2,6 dimethylheptanoyl-coa ⇌ 2(s),6-dimethyl-heptanoyl-coa  (mitochondrion)
   Genes: LOC100758278

946. acyl-CoA dehydrogenase (dimethyl-heptanoyl-CoA)
   flavin adenine dinucleotide oxidized + 2(s),6-dimethyl-heptanoyl-coa → flavin adenine dinucleotide reduced + 2,6-dimethyl-trans-2-heptenoyl coenzyme a  (mitochondrion)
   Genes: Acadl or Acadvl or Acad9

947. 3-hydroxyacyl-CoA dehydratase (dimethyl-heptanoyl-CoA)
   h2o + 2,6-dimethyl-trans-2-heptenoyl coenzyme a ⇌ 3(s)-hydroxy-2(s),6-dimethyl-heptanoyl-coa  (mitochondrion)
   Genes: Hadha

948. 3-hydroxyacyl-CoA dehydrogenase (dimethyl-heptanoyl-CoA)
   nicotinamide adenine dinucleotide + 3(s)-hydroxy-2(s),6-dimethyl-heptanoyl-coa → proton + nicotinamide adenine dinucleotide - reduced + 3-oxo-(2s)-methylisocapryloyl-coa  (mitochondrion)
   Genes: Hadha

949. acetyl-CoA C-acyltransferase (dimethyl-heptanoyl-CoA)
   coenzyme a + 3-oxo-(2s)-methylisocapryloyl-coa → propanoyl-coa + 4-methyl-pentanoyl-coa  (mitochondrion)
   Genes: Scp2 or Scp2d1

950. acyl-CoA dehydrogenase (methyl-pentanoyl-CoA)
   flavin adenine dinucleotide oxidized + 4-methyl-pentanoyl-coa → flavin adenine dinucleotide reduced + 4-methyl-trans-2-pentenoyl coenzyme a  (mitochondrion)
   Genes: Acadl or Acadvl or Acad9

951. RE3185M
   flavin adenine dinucleotide oxidized + 2(s),6-dimethyl-heptanoyl coenzyme a ⇌ flavin adenine dinucleotide reduced + 2,6-dimethyl-trans-2-heptenoyl coenzyme a  (mitochondrion)
   Genes: Acadm or Acadl or Acadsb or Acad11

952. Enoyl Coenzyme A Hydratase
   h2o + 2,6-dimethyl-trans-2-heptenoyl coenzyme a ⇌ 3(s)-hydroxy-2(s),6-dimethyl-heptanoyl coenzyme a  (mitochondrion)
   Genes: Echs1 or Hadha or Ehhadh

953. 3-Hydroxyacyl Coenzyme A Dehydrogenase
   nicotinamide adenine dinucleotide + 3(s)-hydroxy-2(s),6-dimethyl-heptanoyl coenzyme a ⇌ proton + nicotinamide adenine dinucleotide - reduced + 3-oxo-(2s)-methylisocapryloyl coenzyme a  (mitochondrion)
   Genes: Hadha or Ehhadh or Hadh or Hsd17b10 or Hadhb

954. 3-Hydroxyacyl Coenzyme A Dehydrogenase
   nicotinamide adenine dinucleotide + 3(s)-hydroxy-4(r),8-dimethyl-nonanoyl coenzyme a ⇌ proton + nicotinamide adenine dinucleotide - reduced + 3-oxo-4(r),8-dimethyl-nonanoyl-coa  (mitochondrion)
   Genes: Hadha or Ehhadh or Hadh or Hsd17b10 or Hadhb

955. Medium-Chain Acyl Coenzyme A Dehydrogenase
   flavin adenine dinucleotide oxidized + 4,8 dimethylnonanoyl-coa ⇌ flavin adenine dinucleotide reduced + 4(r),8-dimethyl-trans-2-nonenoyl coenzyme a  (mitochondrion)
   Genes: Acadm or Acadl or Acadsb or Acad11

956. Enoyl Coenzyme A Hydratase
   h2o + 4(r),8-dimethyl-trans-2-nonenoyl coenzyme a ⇌ 3(s)-hydroxy-4(r),8-dimethyl-nonanoyl coenzyme a  (mitochondrion)
   Genes: Echs1 or Hadha or Ehhadh

957. Beta oxidation of fatty acid
   c8:1fatty acyl-carnitine, derived from c18:4 [peroxisome] → c8:1fatty acyl-carnitine, derived from c18:4 [cytosol]

958. Beta oxidation of fatty acid
   c8:1fatty acyl-carnitine, derived from c18:4 [cytosol] → c8:1fatty acyl-carnitine, derived from c18:4 [mitochondrion]
   Genes: Slc25a20

959. carnitine O-acetyltransferase, endolasmic reticulum, EC 2.3.1.7
   acetyl-coa + l-carnitine ⇌ coenzyme a + o acetylcarnitine c9h17no4  (endoplasmic reticulum)
   Genes: Crat

960. carnitine O-aceyltransferase, mitochondrial, EC 2.3.1.7
   coenzyme a + o acetylcarnitine c9h17no4 → acetyl-coa + l-carnitine  (mitochondrion)
   Genes: Crat

961. Absorption Or Uptake of 13-Docosenoic Acid into Cells
   atp c10h12n5o13p3 [cytosol] + coenzyme a [cytosol] + 13z)-13-docosenoic acid [extracellular space] → amp c10h12n5o7p [cytosol] + diphosphate [cytosol] + Docosenoyl-CoA [cytosol]
   Genes: Slc27a1 or Slc27a2 or Slc27a3 or Slc27a4 or Slc27a5 or Slc27a6

962. acyl-coenzyme A thioesterase (n-C22:1CoA)
   h2o + Docosenoyl-CoA ⇌ proton + coenzyme a + 13z)-13-docosenoic acid  (cytosol)
   Genes: Acot7 or Acot11 or Acot13 or LOC100773433

963. fatty-acid--CoA ligase (n-C22:1)
   atp c10h12n5o13p3 + coenzyme a + 13z)-13-docosenoic acid → amp c10h12n5o7p + diphosphate + Docosenoyl-CoA  (cytosol)
   Genes: Acsl4 or Acsbg1 or Acsl3 or Acsbg2 or Slc27a2 or Acsl1 or Acsl6 or Acsl5

964. fatty-acid--CoA ligase (n-C18:12)
   coenzyme a + atp c10h12n5o13p3 + trans-vaccenate → diphosphate + amp c10h12n5o7p + cis-vaccenoyl CoA  (peroxisome)
   Genes: Acsl1 or Acsl3 or Acsl4 or Acsl5 or Acsl6 or Acsbg1 or Acsbg2 or LOC100773414

965. Acyl Coenzyme A Oxidase
   o2 + cis-vaccenoyl CoA → hydrogen peroxide + (2E,9Z)-octadecadienoyl-CoA(4-)  (peroxisome)
   Genes: Acox3 or Acox1

966. fatty-acid--CoA ligase (n-C20:4)
   coenzyme a + atp c10h12n5o13p3 + arachidonic acid → diphosphate + amp c10h12n5o7p + c20:4-coa  (peroxisome)
   Genes: Acsl1 or Acsl5 or Acsl6

967. fatty-acid--CoA ligase (n-C20:5)
   coenzyme a + atp c10h12n5o13p3 + 5,8,11,14,17-eicosapentenoic acid → diphosphate + amp c10h12n5o7p + timnodonyl coenzyme a  (peroxisome)
   Genes: Acsl1 or Acsl3 or Acsl4 or Acsl6 or Acsbg1 or Acsbg2 or LOC100773414

968. fatty-acid--CoA ligase (n-C22:6)
   coenzyme a + atp c10h12n5o13p3 + cervonic acid, c22:6 n-3 → diphosphate + amp c10h12n5o7p + cervonyl coenzyme a  (peroxisome)
   Genes: Acsl3 or Acsl1

969. fatty-acid--CoA ligase (butanoate), mitochondrial, EC 6.2.1.2
   coenzyme a + atp c10h12n5o13p3 + butyrate (n-c4:0) → amp c10h12n5o7p + diphosphate + butanoyl-coa  (mitochondrion)
   Genes: Acss3 or LOC100767739 or LOC100767354 or Acsm3

970. Beta oxidation of long chain fatty acid
   h2o + coenzyme a + nicotinamide adenine dinucleotide + flavin adenine dinucleotide oxidized + 4,8 dimethylnonanoyl-coa → acetyl-coa + proton + nicotinamide adenine dinucleotide - reduced + flavin adenine dinucleotide reduced + 2,6 dimethylheptanoyl-coa  (mitochondrion)
   Genes: Acadm or Acadl or (Acadvl and Hadha and Hadhb and Decr1 and Eci1) or LOC100773350 or Eci2

971. Beta oxidation of long chain fatty acid (odd chain)
   h2o + coenzyme a + nicotinamide adenine dinucleotide + flavin adenine dinucleotide oxidized + c13:0 fatty acyl-coa → acetyl-coa + proton + nicotinamide adenine dinucleotide - reduced + flavin adenine dinucleotide reduced + c11:0 fatty acyl-coa  (mitochondrion)
   Genes: (Acadl or Acadm) and (Echs1 or Hadh) and Hadha and (Acaa2 or Hadhb)

972. Beta oxidation of long chain fatty acid (odd chain)
   h2o + coenzyme a + nicotinamide adenine dinucleotide + flavin adenine dinucleotide oxidized + c11:0 fatty acyl-coa → acetyl-coa + proton + nicotinamide adenine dinucleotide - reduced + flavin adenine dinucleotide reduced + c9:0 fatty acyl-coa  (mitochondrion)
   Genes: (Acadl or Acadm) and (Echs1 or Hadh or Hadha) and (Acaa2 or Hadhb)

973. Beta oxidation of long chain fatty acid (odd chain)
   h2o + coenzyme a + nicotinamide adenine dinucleotide + flavin adenine dinucleotide oxidized + c9:0 fatty acyl-coa → acetyl-coa + proton + nicotinamide adenine dinucleotide - reduced + flavin adenine dinucleotide reduced + c7:0 fatty acyl-coa  (mitochondrion)
   Genes: Acadm and Echs1 and Hadh and Acaa2

974. Beta oxidation of long chain fatty acid (odd chain)
   h2o + coenzyme a + nicotinamide adenine dinucleotide + flavin adenine dinucleotide oxidized + c7:0 fatty acyl-coa → acetyl-coa + proton + nicotinamide adenine dinucleotide - reduced + flavin adenine dinucleotide reduced + c5:0 fatty acyl-coa  (mitochondrion)
   Genes: Acadm and Echs1 and Hadh and Acaa2

975. Beta oxidation of long chain fatty acid (odd chain)
   h2o + coenzyme a + nicotinamide adenine dinucleotide + flavin adenine dinucleotide oxidized + c5:0 fatty acyl-coa → acetyl-coa + proton + nicotinamide adenine dinucleotide - reduced + flavin adenine dinucleotide reduced + propanoyl-coa  (mitochondrion)
   Genes: (Acads or Acadm or Acadsb or Acadl) and Hadha and Hadhb

976. Beta oxidation of long chain fatty acid
   h2o + o2 + coenzyme a + nicotinamide adenine dinucleotide + tetracosatetraenoyl coenzyme a → hydrogen peroxide + proton + acetyl-coa + nicotinamide adenine dinucleotide - reduced + adrenyl coenzyme a  (peroxisome)
   Genes: Acox1 and (Hsd17b4 or Ehhadh) and (Scp2 or LOC100753943 or LOC100754813)

977. Beta oxidation of long chain fatty acid
   h2o + o2 + coenzyme a + nicotinamide adenine dinucleotide + tetracosapentaenoyl coenzyme a, n-3 → hydrogen peroxide + proton + acetyl-coa + nicotinamide adenine dinucleotide - reduced + clupanodonyl coa  (peroxisome)
   Genes: Acox1 and (Hsd17b4 or Ehhadh) and (Scp2 or LOC100753943 or LOC100754813)

978. acyl-CoA dehydrogenase (n-3,C22:5)
   clupanodonyl coa + flavin adenine dinucleotide oxidized → flavin adenine dinucleotide reduced + 2-trans-7,10,13,16,19-all-cis-docosahexaenoyl-coa  (peroxisome)
   Genes: Acox1

979. 3-hydroxyacyl-CoA dehydratase (n-3,C22:5)
   h2o + 2-trans-7,10,13,16,19-all-cis-docosahexaenoyl-coa ⇌ 3(s)-hydroxy-docosa-7,10,13,16,19-all-cis-pentaenoyl-coa  (peroxisome)
   Genes: Hsd17b4 or Ehhadh